Heavy Metal Tolerance in an organism or community that the file does not name
Subsystem of SRR9205621.asm1 (Gibbons-Lab/2021_microbiome_course_data), a genome-scale metabolic model of an organism or community that the file does not name. It holds 4 reactions and 2 genes.
The model file names no subsystems; reactions are grouped by the subsystem or pathway that their identifiers have in BiGG, VMH, KEGG or MetaCyc, so a group may be only a fragment of its pathway.

1. Cadmium  Cd2  transport out via proton antiport  cytosolexternal (CD2t5)
   Cadmium [cytosol] + H+ [periplasm] -> Cadmium [extracellular space] + H+ [cytosol]
   Genes: k141_24_54

2. Cadmium  Cd2  transport out via proton antiport  periplasmexternal (CD2t6)
   Cadmium [periplasm] + H+ [periplasm] -> Cadmium [extracellular space] + H+ [cytosol]
   Genes: k141_24_54

3. Zinc  Zn2  transport out via proton antiport  cytosolexternal (ZN2t5)
   H+ [periplasm] + Zinc [cytosol] -> H+ [cytosol] + Zinc [extracellular space]
   Genes: k141_1_4 or k141_24_54

4. Zinc  Zn2  transport out via proton antiport  periplasmexternal (ZN2t6)
   H+ [periplasm] + Zinc [periplasm] -> H+ [cytosol] + Zinc [extracellular space]
   Genes: k141_1_4 or k141_24_54